Rhodopseudomonas palustris CGA009 SEED model (ModelSEED/ProjectNotebooks): TCA Cycle
Organism: Rhodopseudomonas palustris CGA009
16 reactions and 21 genes.

- NAD + L-Malate <-> NADH + Oxaloacetate + H+ in the cytosol. (S)-malate:NAD+ oxidoreductase (EC 1.1.1.37), encoded by peg.189.
- H2O + Acetyl-CoA + Oxaloacetate -> CoA + H+ + Citrate in the cytosol. Citrate oxaloacetate-lyase ((pro-3S)-CH2COO- -> acetyl-CoA) (EC 2.3.3.1), encoded by peg.2891.
- Citrate <-> Isocitrate in the cytosol. citrate hydro-lyase (EC 4.2.1.3), encoded by peg.199.
- NADP + Isocitrate <-> NADPH + H+ + Oxalosuccinate in the cytosol. Isocitrate:NADP+ oxidoreductase (decarboxylating) (EC 1.1.1.42), encoded by peg.3814.
- H+ + Oxalosuccinate -> CO2 + 2-Oxoglutarate in the cytosol. Oxalosuccinate:NADP+ oxidoreductase (decarboxylating) (EC 1.1.1.42), encoded by peg.3814.
- CO2 + H+ + Succinyl-CoA + Reducedferredoxin <-> CoA + 2-Oxoglutarate + Oxidizedferredoxin in the cytosol. 2-oxoglutarate synthase (rev) (EC 1.2.7.3), encoded by peg.1221 and peg.1222 and peg.1223.
- 2-Oxoglutarate + TPP + H+ -> CO2 + 3-Carboxy-1-hydroxypropyl-ThPP in the cytosol. 2-Oxoglutarate:Thiamin diphosphate 2-oxidoreductase(decarboxylating (EC 1.2.4.2), encoded by peg.186.
- Lipoamide + 3-Carboxy-1-hydroxypropyl-ThPP <-> TPP + S-Succinyldihydrolipoamide in the cytosol. 3-Carboxy-1-hydroxypropyl-ThPP:lipoamde (EC 1.2.4.2), encoded by peg.186.
- Succinyl-CoA + Dihydrolipoamide <-> CoA + S-Succinyldihydrolipoamide in the cytosol. succinyl-CoA:enzyme N6-(dihydrolipoyl)lysine S-succinyltransferase (EC 2.3.1.61), encoded by peg.185.
- Isocitrate <-> H2O + cis-Aconitate in the cytosol. isocitrate hydro-lyase (EC 4.2.1.3), encoded by peg.199.
- Citrate <-> H2O + cis-Aconitate in the cytosol. citrate hydro-lyase (EC 4.2.1.3), encoded by peg.199.
- FAD + L-Malate <-> Oxaloacetate + FADH2 in the cytosol. (S)-Malate:(acceptor) oxidoreductase (EC 1.1.99.16), encoded by peg.1325.
- L-Malate <-> H2O + Fumarate in the cytosol. (S)-Malate hydro-lyase (EC 4.2.1.2), encoded by peg.1323 or peg.3481 or peg.3856.
- FAD + Succinate <-> Fumarate + FADH2 in the cytosol. Succinate:(acceptor) oxidoreductase (EC 1.3.99.1), encoded by peg.213 and peg.214 and peg.215 and peg.216.
- ATP + CoA + Succinate <-> ADP + Phosphate + Succinyl-CoA in the cytosol. Succinate:CoA ligase (ADP-forming) (EC 6.2.1.5), encoded by peg.187 and peg.188.
- NAD + Dihydrolipoamide <-> NADH + H+ + Lipoamide in the cytosol. Dihydrolipoamide:NAD+ oxidoreductase (EC 1.8.1.4), encoded by peg.182 or peg.2847.

Genes: peg.3814, peg.199, peg.189, peg.1323, peg.3481, peg.3856, peg.2891, peg.187, peg.188, peg.1221, peg.1222, peg.1223, peg.182, peg.2847, peg.213, peg.214, peg.215, peg.216, peg.1325, peg.185, peg.186